One subsystem of Path2Models BMID000000141259, a genome-scale metabolic model of Alicycliphilus denitrificans (strain DSM 14773 / CIP 107495 / K601): 45 reactions and 113 genes.
The model assigns no subsystems; reactions are grouped by the KEGG pathway of their KEGG reaction, so a group may be only a fragment of its pathway. Arrows are two-way because the pipeline did not curate directions.

reaction | equation | compartment | EC | gene rule | PMID
Acetyl-CoA:acetyl-CoA C-acetyltransferase | CoA + acetoacetyl-CoA(4-) <-> 2 acetyl-CoA(4-) | intracellular | 2.3.1.16, 2.3.1.9 | Alide2_0131 or Alide2_0157 or Alide2_1166 or Alide2_1511 or Alide2_1672 or Alide2_1838 or Alide2_2374 or Alide2_2456 or Alide2_2952 or Alide2_3219 or Alide2_3245 or Alide2_4115 or Alide2_4176 or Alide2_4259 or Alide2_4336 | -
acetyl-CoA:enzyme N6-(dihydrolipoyl)lysine S-acetyltransferase | dihydrolipoylprotein + acetyl-CoA(4-) <-> CoA + [Dihydrolipoyllysine-residue acetyltransferase] S-acetyldihydrolipoyllysine | intracellular | 2.3.1.12 | Alide2_2416 or Alide2_0596 or Alide2_2293 or Alide2_2415 or Alide2_2417 or Alide2_2534 or Alide2_2535 or Alide2_3024 | -
R03270 | H(+) + [Dihydrolipoyllysine-residue acetyltransferase] S-acetyldihydrolipoyllysine + Thiamine diphosphate <-> 2-Hydroxyethyl-ThPP + Enzyme N6-(lipoyl)lysine | intracellular | 1.2.4.1 | Alide2_2293 or Alide2_2415 or Alide2_2534 or Alide2_2535 or Alide2_0596 or Alide2_2416 or Alide2_2417 or Alide2_3024 | -
pyruvate:thiamin diphosphate acetaldehydetransferase (decarboxylating) | H(+) + H(+) + pyruvate + Thiamine diphosphate <-> CO(2) + 2-Hydroxyethyl-ThPP | intracellular | 1.2.4.1, 2.2.1.6, 4.1.1.1 | Alide2_2293 or Alide2_2415 or Alide2_2534 or Alide2_2535 or Alide2_1021 or Alide2_3047 or Alide2_3130 or Alide2_3131 or Alide2_0596 or Alide2_2416 or Alide2_2417 or Alide2_3024 or MetaCyc_GHU6_2321_MONOMER or MetaCyc_GHU6_2446_MONOMER or MetaCyc_GHU6_2565_MONOMER or MetaCyc_GHU6_2566_MONOMER | -
GTP:oxaloacetate carboxy-lyase (adding GTP;phosphoenolpyruvate-forming) | H(+) + oxaloacetate + GTP <-> CO(2) + GDP(2-) + phosphoenolpyruvate | intracellular | 4.1.1.32 | Alide2_0103 or Alide2_1649 or MetaCyc_GHU6_103_MONOMER | -
ITP:oxaloacetate carboxy-lyase (adding ITP; phosphoenolpyruvate-forming) | H(+) + CO(2) + phosphoenolpyruvate + IDP <-> ITP(3-) + oxaloacetate | intracellular | 4.1.1.32, 4.1.1.49 | Alide2_0103 or Alide2_1649 | -
(S)-malate:NAD+ oxidoreductase | H(+) + NADH(2-) + oxaloacetate <-> NAD(+) + (S)-malate | intracellular | 1.1.1.299, 1.1.1.37, 1.1.1.38 | Alide2_2216 or MetaCyc_GHU6_2936_MONOMER | -
(S)-malate hydro-lyase (fumarate-forming) | H2O + fumarate(2-) <-> (S)-malate | intracellular | 4.2.1.2 | Alide2_3756 or Alide2_3757 or MetaCyc_GHU6_3803_MONOMER | -
(S)-Malate:NADP+ oxidoreductase(oxaloacetate-decarboxylating) | CO(2) + pyruvate + NADPH <-> NADP(+) + (S)-malate | intracellular | 1.1.1.38, 1.1.1.39, 1.1.1.40, 4.1.1.3 | Alide2_1335 or Alide2_4704 or MetaCyc_GHU6_2243_MONOMER or MetaCyc_GHU6_1347_MONOMER | -
acetyl-CoA:glyoxylate C-acetyltransferase (thioester-hydrolysing, carboxymethyl-forming) | H2O + acetyl-CoA(4-) + glyoxylate <-> H(+) + CoA + (S)-malate | intracellular | 2.3.3.9, 4.1.3.2 | Alide2_4446 or MetaCyc_GHU6_4503_MONOMER | -
(S)-malate:NAD+ oxidoreductase (decarboxylating) | NAD(+) + (S)-malate <-> NADH(2-) + CO(2) + pyruvate | intracellular | 1.1.1.38, 1.1.1.39, 1.1.1.40, 4.1.1.3 | Alide2_1335 or Alide2_4704 or MetaCyc_GHU6_2243_MONOMER | -
phosphate:oxaloacetate carboxy-lyase (adding phosphate;phosphoenolpyruvate-forming) | H(+) + oxaloacetate + phosphate <-> CO(2) + H2O + phosphoenolpyruvate | intracellular | 4.1.1.31 | Alide2_1649 or Alide2_0103 | -
pyruvate:ferredoxin 2-oxidoreductase (CoA-acetylating) | H(+) + CO(2) + reduced ferredoxin + acetyl-CoA(4-) <-> CoA + oxidized ferredoxin + pyruvate | intracellular | 1.2.7.-, 1.2.7.1 | Alide2_0596 or Alide2_2293 or Alide2_2415 or Alide2_2416 or Alide2_2417 or Alide2_2534 or Alide2_2535 or Alide2_3024 or MetaCyc_GHU6_2651_MONOMER or MetaCyc_GHU6_4636_MONOMER | -
ATP:pyruvate 2-O-phosphotransferase | pyruvate + ATP <-> H(+) + ADP + phosphoenolpyruvate | intracellular | 2.7.1.40 | Alide2_4500 or Alide2_1407 or Alide2_1662 or MetaCyc_GHU6_4562_MONOMER | -
ATP:pyruvate,water phosphotransferase | H2O + pyruvate + ATP <-> 2 H(+) + AMP + phosphoenolpyruvate + phosphate | intracellular | 2.7.9.2 | Alide2_1662 or Alide2_4500 or MetaCyc_GHU6_1684_MONOMER | -
NTP:pyruvate O2-phosphotransferase | pyruvate + ribonucleoside triphosphate <-> ribonucleoside diphosphate + phosphoenolpyruvate | intracellular | 2.7.1.40 | Alide2_4500 or Alide2_1662 | -
ATP:oxaloacetate carboxy-lyase (transphosphorylating;phosphoenolpyruvate-forming) | CO(2) + ADP + phosphoenolpyruvate <-> ATP + oxaloacetate | intracellular | 4.1.1.49 | Alide2_0103 or Alide2_1649 | -
(S)-Lactate:oxaloacetate oxidoreductase | pyruvate + (S)-malate <-> (S)-lactate + oxaloacetate | intracellular | 1.1.99.7 | Alide2_1022 or Alide2_1240 or Alide2_1397 | -
(S)-Lactate:ferricytochrome-c 2-oxidoreductase | 2 H(+) + pyruvate + 2 ferrocytochrome c <-> (S)-lactate + 2 ferricytochrome c | intracellular | 1.1.2.3 | Alide2_1022 or Alide2_1240 or Alide2_1397 | -
(R)-Lactate:ferricytochrome-c 2-oxidoreductase | 2 H(+) + pyruvate + 2 ferrocytochrome c <-> 2 ferricytochrome c + (R)-lactate | intracellular | 1.1.2.4 | Alide2_0066 | -
(R)-Lactate:NAD+ oxidoreductase | H(+) + NADH(2-) + pyruvate <-> (R)-lactate + NAD(+) | intracellular | 1.1.1.28 | Alide2_2720 or MetaCyc_GHU6_2752_MONOMER | -
(R)-S-Lactoylglutathione hydrolase | H(+) + (R)-lactate + glutathione <-> (R)-S-lactoylglutathionate(1-) + H2O | intracellular | 3.1.2.6 | Alide2_3164 or MetaCyc_GHU6_3199_MONOMER | -
(R)-S-Lactoylglutathione methylglyoxal-lyase (isomerizing) | methylglyoxal + glutathione <-> (R)-S-lactoylglutathionate(1-) | intracellular | 4.4.1.5 | Alide2_2485 or Alide2_2959 or MetaCyc_GHU6_2516_MONOMER or MetaCyc_GHU6_2993_MONOMER | -
(R)-Lactaldehyde:NAD+ 2-oxidoreductase | H2O + NAD(+) + (R)-lactaldehyde <-> 2 H(+) + NADH(2-) + (R)-lactate | intracellular | 1.2.1.21, 1.2.1.23 | - | -
Acetaldehyde:NAD+ oxidoreductase | H2O + acetaldehyde + NAD(+) <-> 2 H(+) + NADH(2-) + acetate | intracellular | 1.17.1.4, 1.2.1.18, 1.2.1.19, 1.2.1.21, 1.2.1.22, 1.2.1.24, 1.2.1.28, 1.2.1.3, 1.2.1.31, 1.2.1.32, 1.2.1.36, 1.2.1.39, 1.2.1.41, 1.2.1.46, 1.2.1.47, 1.2.1.48, 1.2.1.5, 1.2.1.69, 1.2.1.8, 1.5.1.12 | Alide2_1328 or Alide2_1534 or Alide2_2890 or Alide2_3146 or Alide2_4466 or MetaCyc_GHU6_1550_MONOMER or MetaCyc_GHU6_2922_MONOMER or MetaCyc_GHU6_3181_MONOMER or MetaCyc_GHU6_3824_MONOMER or MetaCyc_GHU6_4528_MONOMER | -
ATP:acetate phosphotransferase | acetyl phosphate(2-) + ADP <-> acetate + ATP | intracellular | 2.7.2.1, 2.7.2.15 | Alide2_2712 or Alide2_4421 or MetaCyc_GHU6_2744_MONOMER or MetaCyc_GHU6_4478_MONOMER | -
Acetyl-CoA hydrolase | H2O + acetyl-CoA(4-) <-> H(+) + CoA + acetate | intracellular | 3.1.2.1 | Alide2_0070 or MetaCyc_GHU6_156_MONOMER or MetaCyc_GHU6_70_MONOMER | -
ATP:acetate adenylyltransferase | H(+) + acetate + ATP <-> diphosphate(3-) + acetyl AMP | intracellular | 6.2.1.1 | Alide2_1512 or Alide2_3751 or Alide2_4547 or Alide2_4652 | -
acetyl adenylate:CoA acetyltransferase | H(+) + AMP + acetyl-CoA(4-) <-> CoA + acetyl AMP | intracellular | 6.2.1.1 | Alide2_1512 or Alide2_3751 or Alide2_4547 or Alide2_4652 | -
diphosphate:acetate phosphotransferase | acetyl phosphate(2-) + phosphate <-> diphosphate(3-) + acetate | intracellular | 2.7.2.12 | Alide2_2712 or Alide2_4421 | -
Acetaldehyde:NADP+ oxidoreductase | H2O + NADP(+) + acetaldehyde <-> 2 H(+) + acetate + NADPH | intracellular | 1.2.1.3, 1.2.1.4, 1.2.1.5 | Alide2_1328 or Alide2_1534 or Alide2_2890 or Alide2_3146 or Alide2_4466 | -
Acetyl phosphate phosphohydrolase | H2O + acetyl phosphate(2-) <-> H(+) + acetate + phosphate | intracellular | 3.6.1.7 | Alide2_0018 | -
Acetate:CoA ligase (ADP-forming) | CoA + acetate + ATP <-> acetyl-CoA(4-) + ADP + phosphate | intracellular | 6.2.1.13 | Alide2_1512 or Alide2_3751 or Alide2_4547 or Alide2_4652 or MetaCyc_GHU6_2939_MONOMER | -
acetyl-CoA:3-methyl-2-oxobutanoate C-acetyltransferase (thioester-hydrolysing, carboxymethyl-forming) | H2O + acetyl-CoA(4-) + 3-methyl-2-oxobutanoate <-> H(+) + CoA + (2S)-2-isopropylmalate(2-) | intracellular | 2.3.3.13, 4.1.3.12 | Alide2_3121 or Alide2_3122 or MetaCyc_GHU6_3156_MONOMER or MetaCyc_GHU6_3157_MONOMER | -
acetaldehyde:NAD+ oxidoreductase (CoA-acetylating) | H(+) + NADH(2-) + acetyl-CoA(4-) <-> CoA + acetaldehyde + NAD(+) | intracellular | 1.2.1.10 | Alide2_0283 or MetaCyc_GHU6_1550_MONOMER or MetaCyc_GHU6_2922_MONOMER or MetaCyc_GHU6_3181_MONOMER or MetaCyc_GHU6_3824_MONOMER or MetaCyc_GHU6_4528_MONOMER or MetaCyc_GHU6_283_MONOMER | -
enzyme N6-(dihydrolipoyl)lysine:NAD+ oxidoreductase | H(+) + NADH(2-) + Enzyme N6-(lipoyl)lysine <-> dihydrolipoylprotein + NAD(+) | intracellular | 1.8.1.4 | Alide2_0596 or Alide2_2417 or Alide2_3024 or Alide2_3025 or Alide2_3026 or Alide2_0593 or Alide2_0594 or Alide2_0595 or Alide2_2293 or Alide2_2415 or Alide2_2416 or Alide2_2534 or Alide2_2535 | -
(R)-Lactaldehyde:NAD+ oxidoreductase | H(+) + NADH(2-) + methylglyoxal <-> NAD(+) + (R)-lactaldehyde | intracellular | 1.1.1.21, 1.1.1.78, 1.1.1.79 | Alide2_4142 | -
(S)-Lactate:NAD+ oxidoreductase | H(+) + NADH(2-) + pyruvate <-> (S)-lactate + NAD(+) | intracellular | 1.1.1.27 | Alide2_1022 or Alide2_1240 or Alide2_1397 | -
(S)-lactaldehyde:NAD+ oxidoreductase | H2O + (S)-lactaldehyde + NAD(+) <-> 2 H(+) + NADH(2-) + (S)-lactate | intracellular | 1.2.1.-, 1.2.1.21, 1.2.1.22 | - | -
acetyl-CoA:phosphate acetyltransferase | CoA + acetyl phosphate(2-) <-> acetyl-CoA(4-) + phosphate | intracellular | 2.3.1.8 | Alide2_4420 or MetaCyc_GHU6_4766_MONOMER or MetaCyc_GHU6_4477_MONOMER | -
Acetyl-CoA:carbon-dioxide ligase (ADP-forming) | H(+) + malonyl-CoA(5-) + ADP + phosphate <-> acetyl-CoA(4-) + ATP + bicarbonate | intracellular | 6.4.1.2 | Alide2_1298 or Alide2_2312 or Alide2_3830 or Alide2_3831 or Alide2_4641 or Alide2_3184 | -
Pyruvate:carbon-dioxide ligase (ADP-forming) | pyruvate + ATP + bicarbonate <-> H(+) + oxaloacetate + ADP + phosphate | intracellular | 6.4.1.1 | MetaCyc_GHU6_1894_MONOMER | -
(S)-malate:NADP+ oxidoreductase | H(+) + oxaloacetate + NADPH <-> NADP(+) + (S)-malate | intracellular | 1.1.1.299, 1.1.1.82 | Alide2_2216 or MetaCyc_GHU6_2243_MONOMER | -
Acetyl-CoA:formate C-acetyltransferase | CoA + pyruvate <-> acetyl-CoA(4-) + formate | intracellular | 1.97.1.4, 2.3.1.54 | Alide2_0596 or Alide2_2293 or Alide2_2415 or Alide2_2416 or Alide2_2417 or Alide2_2534 or Alide2_2535 or Alide2_3024 | -
Succinate:ubiquinone oxidoreductase | succinate(2-) + Ubiquinone <-> Ubiquinol + fumarate(2-) | intracellular | 1.3.5.1 | Alide2_2211 or Alide2_2212 or Alide2_2213 or Alide2_2214 | -

Genes: Alide2_1328, Alide2_1534, Alide2_2890, Alide2_3146, Alide2_4466, MetaCyc_GHU6_1550_MONOMER, MetaCyc_GHU6_2922_MONOMER, MetaCyc_GHU6_3181_MONOMER, MetaCyc_GHU6_3824_MONOMER, MetaCyc_GHU6_4528_MONOMER, Alide2_2293, Alide2_2415, Alide2_2534, Alide2_2535, Alide2_1021, Alide2_3047, Alide2_3130, Alide2_3131, Alide2_0596, Alide2_2416, Alide2_2417, Alide2_3024, MetaCyc_GHU6_2321_MONOMER, MetaCyc_GHU6_2446_MONOMER, MetaCyc_GHU6_2565_MONOMER, MetaCyc_GHU6_2566_MONOMER, Alide2_4500, Alide2_1407, Alide2_1662, MetaCyc_GHU6_4562_MONOMER, Alide2_3025, Alide2_3026, Alide2_0593, Alide2_0594, Alide2_0595, Alide2_0103, Alide2_1649, MetaCyc_GHU6_103_MONOMER, Alide2_3756, Alide2_3757, MetaCyc_GHU6_3803_MONOMER, Alide2_2216, MetaCyc_GHU6_2936_MONOMER, Alide2_0131, Alide2_0157, Alide2_1166, Alide2_1511, Alide2_1672, Alide2_1838, Alide2_2374, Alide2_2456, Alide2_2952, Alide2_3219, Alide2_3245, Alide2_4115, Alide2_4176, Alide2_4259, Alide2_4336, Alide2_3121, Alide2_3122, MetaCyc_GHU6_3156_MONOMER, MetaCyc_GHU6_3157_MONOMER, Alide2_0283, MetaCyc_GHU6_283_MONOMER, Alide2_4420, MetaCyc_GHU6_4766_MONOMER, MetaCyc_GHU6_4477_MONOMER, Alide2_2712, Alide2_4421, MetaCyc_GHU6_2744_MONOMER, MetaCyc_GHU6_4478_MONOMER, MetaCyc_GHU6_1684_MONOMER, Alide2_2485, Alide2_2959, MetaCyc_GHU6_2516_MONOMER, MetaCyc_GHU6_2993_MONOMER, Alide2_2720, MetaCyc_GHU6_2752_MONOMER, Alide2_0066, Alide2_3164, MetaCyc_GHU6_3199_MONOMER, Alide2_1335, Alide2_4704, MetaCyc_GHU6_2243_MONOMER, MetaCyc_GHU6_1347_MONOMER, Alide2_4446, MetaCyc_GHU6_4503_MONOMER, Alide2_1022, Alide2_1240, Alide2_1397, Alide2_1512, Alide2_3751, Alide2_4547, Alide2_4652, Alide2_0070, MetaCyc_GHU6_156_MONOMER, MetaCyc_GHU6_70_MONOMER, Alide2_1298, Alide2_2312, Alide2_3830, Alide2_3831, Alide2_4641, Alide2_3184, Alide2_4142, Alide2_0018, MetaCyc_GHU6_2651_MONOMER, MetaCyc_GHU6_4636_MONOMER, MetaCyc_GHU6_2939_MONOMER, Alide2_2211, Alide2_2212, Alide2_2213, Alide2_2214, MetaCyc_GHU6_1894_MONOMER

Subsystem: Pyruvate metabolism